# Metabolic pathways - Microbacterium lemovicicum (part 4 of 7)
KEGG pathway mlv01100
Organism: Microbacterium lemovicicum (Prokaryotes > Bacteria > Actinomycetota > Microbacterium)
Derived from the reference map by orthology, which does not show that the pathway is active here.

Purine degradation, xanthine => urea (module M00546, partly present):
Step 5: (S)-Allantoin <=> Allantoate. (S)-Allantoin + H2O <=> Allantoate (R02425, EC 3.5.2.5). Catalysed by allantoinase: allB (CVS47_02413).
Step 6: Allantoate <=> Urea. Reaction R02422. No gene is listed for this step.

Fatty acid biosynthesis, initiation (module M00082, partly present):
Step 1: Acetyl-CoA <=> Malonyl-CoA. ATP + Acetyl-CoA + HCO3- <=> ADP + Orthophosphate + Malonyl-CoA (R00742, EC 6.4.1.2). Catalysed by acetyl-CoA/propionyl-CoA/long-chain acyl-CoA carboxylase, biotin carboxylase, biotin carboxyl carrier protein: accC (CVS47_00722).
Step 2: Malonyl-CoA <=> Malonyl-[acyl-carrier protein]. Malonyl-CoA + Acyl-carrier protein <=> CoA + Malonyl-[acyl-carrier protein] (R01626, EC 2.3.1.39). Catalysed by [acyl-carrier-protein] S-malonyltransferase: fabD (CVS47_01491).
Step 3: From the substrate of step 1: Acetyl-CoA <=> Acetyl-[acyl-carrier protein]. Reaction R01624. No gene is listed for this step.
Step 4: Acetyl-[acyl-carrier protein] + Malonyl-[acyl-carrier protein] <=> Acetoacetyl-[acp]. Acetyl-[acyl-carrier protein] + Malonyl-[acyl-carrier protein] <=> Acetoacetyl-[acp] + CO2 + Acyl-carrier protein (R04355, EC 2.3.1.179). Catalysed by 3-oxoacyl-[acyl-carrier-protein] synthase II: fabF (CVS47_01494).
- Alternative to steps 3-4: Acetyl-CoA + Malonyl-[acyl-carrier protein] <=> Acetoacetyl-[acp]. Acetyl-CoA + Malonyl-[acyl-carrier protein] <=> Acetoacetyl-[acp] + CoA + CO2 (R10707, EC 2.3.1.180). Catalysed by 3-oxoacyl-[acyl-carrier-protein] synthase III: fabH_2 (CVS47_01492).

Molybdenum cofactor biosynthesis, GTP => molybdenum cofactor (module M00880, partly present):
Step 1: GTP <=> (8S)-3',8-Cyclo-7,8-dihydroguanosine 5'-triphosphate. GTP + S-Adenosyl-L-methionine + Reduced acceptor <=> (8S)-3',8-Cyclo-7,8-dihydroguanosine 5'-triphosphate + 5'-Deoxyadenosine + L-Methionine + Acceptor (R09394, EC 4.1.99.22). Catalysed by GTP 3',8-cyclase: moaA2 (CVS47_02537).
Step 2: (8S)-3',8-Cyclo-7,8-dihydroguanosine 5'-triphosphate <=> Precursor Z. (8S)-3',8-Cyclo-7,8-dihydroguanosine 5'-triphosphate + H2O <=> Precursor Z + Diphosphate (R11372, EC 4.6.1.17). Catalysed by cyclic pyranopterin monophosphate synthase: moaC2 (CVS47_02544).
Step 3: Precursor Z <=> Molybdopterin. Precursor Z + 2 Thiocarboxy-[sulfur-carrier protein] <=> Molybdopterin + 2 Sulfur-carrier protein (R09395, EC 2.8.1.12). Catalysed by molybdopterin synthase catalytic subunit: moaE1 (CVS47_02546).
Step 4: Molybdopterin <=> Adenylated molybdopterin. Reaction R09726. No gene is listed for this step.
Step 5: Adenylated molybdopterin <=> Molybdoenzyme molybdenum cofactor. Adenylated molybdopterin + Molybdate <=> Molybdoenzyme molybdenum cofactor + AMP + H2O (R09735, EC 2.10.1.1). Catalysed by molybdopterin molybdotransferase: moaE2 (CVS47_02543).

Proline metabolism (module M00972, partly present):
Step 1: L-Ornithine <=> L-Glutamate 5-semialdehyde. L-Ornithine + 2-Oxoglutarate <=> L-Glutamate 5-semialdehyde + L-Glutamate (R00667, EC 2.6.1.13). Catalysed by ornithine--oxo-acid transaminase: rocD (CVS47_02992).
Step 2: L-Glutamate 5-semialdehyde <=> (S)-1-Pyrroline-5-carboxylate. L-Glutamate 5-semialdehyde <=> (S)-1-Pyrroline-5-carboxylate + H2O (R03314). Non-enzymatic.
Step 3: (S)-1-Pyrroline-5-carboxylate <=> L-Proline. L-Proline + NAD+ <=> (S)-1-Pyrroline-5-carboxylate + NADH + H+ (R01248, EC 1.5.1.2). Catalysed by pyrroline-5-carboxylate reductase: proC_2. Alternatively: Reaction R01251 (proC_2), as in step 4 of module M00015.
Step 4: L-Proline <=> (S)-1-Pyrroline-5-carboxylate. Reaction R01253 (rocA), as in step 1 of module M00970.

Adenine ribonucleotide degradation, AMP => Urate (module M00958, partly present):
Step 1: AMP <=> IMP. Reaction R00181. No gene is listed for this step.
Step 2: IMP <=> Inosine. IMP + H2O <=> Inosine + Orthophosphate (R01126, EC 3.1.3.5). Catalysed by 5'-nucleotidase: yhcR_1 (CVS47_01222), CVS47_01529, yhcR_2 (CVS47_03012); 5'-nucleotidase: nagD (CVS47_03155).
Step 3: From the substrate of step 1: AMP <=> Adenosine. AMP + H2O <=> Adenosine + Orthophosphate (R00183, EC 3.1.3.5). Catalysed by 5'-nucleotidase: yhcR_1, CVS47_01529, yhcR_2; 5'-nucleotidase: nagD.
Step 4: Adenosine <=> Inosine. Adenosine + H2O <=> Inosine + Ammonia (R01560, EC 3.5.4.4). Catalysed by adenosine deaminase: add (CVS47_00708).
Step 5: Inosine <=> Hypoxanthine. Inosine + Orthophosphate <=> Hypoxanthine + alpha-D-Ribose 1-phosphate (R01863, EC 2.4.2.1). Catalysed by purine-nucleoside phosphorylase: punA (CVS47_00720).
Step 6: Hypoxanthine <=> Xanthine. Reaction R01768 or R01769. No gene is listed for this step.
Step 7: Xanthine <=> Urate. Reaction R02103 or R02107. No gene is listed for this step.

Galactofuranan biosynthesis, decaprenyl phosphate + UDP-GlcNAc (+ dTDP-Rha/UDP-Galf) => GL-5 (module M00888, partly present):
Step 1: Decaprenol phosphate + UDP-N-acetyl-D-glucosamine <=> GlcNAc-pyrophosphoryldecaprenol. UDP-N-acetyl-D-glucosamine + Decaprenol phosphate <=> UMP + GlcNAc-pyrophosphoryldecaprenol (R12075, EC 2.7.8.35). Catalysed by UDP-GlcNAc:undecaprenyl-phosphate/decaprenyl-phosphate GlcNAc-1-phosphate transferase: wecA (CVS47_00938).
Step 2: GlcNAc-pyrophosphoryldecaprenol + dTDP-L-rhamnose <=> Rhamnosyl-N-acetyl-glucosaminyl-decaprenyl diphosphate. dTDP-L-rhamnose + GlcNAc-pyrophosphoryldecaprenol <=> dTDP + Rhamnosyl-N-acetyl-glucosaminyl-decaprenyl diphosphate (R12077, EC 2.4.1.289). Catalysed by N-acetylglucosaminyl-diphospho-decaprenol L-rhamnosyltransferase: CVS47_03199.
Step 3: Rhamnosyl-N-acetyl-glucosaminyl-decaprenyl diphosphate + UDP-alpha-D-galactofuranose <=> Glycolipid 3. UDP-alpha-D-galactofuranose + Rhamnosyl-N-acetyl-glucosaminyl-decaprenyl diphosphate <=> UDP + Glycolipid 3 (R12078, EC 2.4.1.287). Catalysed by rhamnopyranosyl-N-acetylglucosaminyl-diphospho-decaprenol beta-1,3/1,4-galactofuranosyltransferase: CVS47_00762.
Step 4: Glycolipid 3 <=> Glycolipid 4. UDP-alpha-D-galactofuranose + Glycolipid 3 <=> UDP + Glycolipid 4 (R12079, EC 2.4.1.287). Catalysed by rhamnopyranosyl-N-acetylglucosaminyl-diphospho-decaprenol beta-1,3/1,4-galactofuranosyltransferase: CVS47_00762.
Step 5: Glycolipid 4 <=> Glycolipid 5. Reaction R12080. No gene is listed for this step.

Phenylalanine biosynthesis, chorismate => phenylpyruvate => phenylalanine (module M00024, partly present):
Step 1: Chorismate <=> Prephenate (R01715, EC 5.4.99.5). Catalysed by chorismate mutase: tyrA_1 (CVS47_00066).
Step 2: Prephenate <=> Phenylpyruvate. Prephenate <=> Phenylpyruvate + H2O + CO2 (R01373, EC 4.2.1.51). Catalysed by prephenate dehydratase: pheA (CVS47_02854).
Step 3: Phenylpyruvate <=> L-Phenylalanine. L-Phenylalanine + 2-Oxoglutarate <=> Phenylpyruvate + L-Glutamate (R00694, EC 2.6.1.1, 2.6.1.9). Catalysed by aspartate aminotransferase: aspC_2 (CVS47_02478), CVS47_02518; histidinol-phosphate aminotransferase: hisC, pat.

Tyrosine biosynthesis, chorismate => HPP => tyrosine (module M00025, partly present):
Step 1: Chorismate <=> Prephenate. Reaction R01715 (tyrA_1), as in step 1 of module M00024.
Step 2: Prephenate <=> 3-(4-Hydroxyphenyl)pyruvate. Prephenate + NAD+ <=> 3-(4-Hydroxyphenyl)pyruvate + CO2 + NADH + H+ (R01728, EC 1.3.1.12). Catalysed by prephenate dehydrogenase: tyrA_2 (CVS47_01127).
Step 3: 3-(4-Hydroxyphenyl)pyruvate <=> L-Tyrosine. L-Tyrosine + 2-Oxoglutarate <=> 3-(4-Hydroxyphenyl)pyruvate + L-Glutamate (R00734, EC 2.6.1.1, 2.6.1.9). Catalysed by aspartate aminotransferase: aspC_2, CVS47_02518; histidinol-phosphate aminotransferase: hisC, pat.

GABA (gamma-Aminobutyrate) shunt (module M00027, partly present):
Step 1: L-Glutamate <=> 4-Aminobutanoate. Reaction R00261. No gene is listed for this step.
Step 2: 4-Aminobutanoate <=> Succinate semialdehyde. 4-Aminobutanoate + 2-Oxoglutarate <=> Succinate semialdehyde + L-Glutamate (R01648, EC 2.6.1.19). Catalysed by 4-aminobutyrate aminotransferase / (S)-3-amino-2-methylpropionate transaminase / 5-aminovalerate transaminase: gabT (CVS47_02506).
Step 3: Succinate semialdehyde <=> Succinate. Succinate semialdehyde + NAD+ + H2O <=> Succinate + NADH + H+ (R00713, EC 1.2.1.16). Catalysed by succinate-semialdehyde dehydrogenase / glutarate-semialdehyde dehydrogenase: sad_1 (CVS47_00670), davD (CVS47_02452), sad_2 (CVS47_02502). Alternatively: Succinate semialdehyde + NADP+ + H2O <=> Succinate + NADPH + H+ (R00714, EC 1.2.1.16, 1.2.1.79). Catalysed by succinate-semialdehyde dehydrogenase / glutarate-semialdehyde dehydrogenase: sad_1, davD, sad_2.

Methionine degradation (module M00035, partly present):
Step 1: L-Methionine <=> S-Adenosyl-L-methionine. Orthophosphate + Diphosphate + S-Adenosyl-L-methionine <=> ATP + L-Methionine + H2O (R00177, EC 2.5.1.6). Catalysed by S-adenosylmethionine synthetase: metK (CVS47_01359).
Step 2: S-Adenosyl-L-methionine <=> S-Adenosyl-L-homocysteine. Reaction R04858. No gene is listed for this step.
Step 3: S-Adenosyl-L-homocysteine <=> L-Homocysteine. S-Adenosyl-L-homocysteine + H2O <=> Adenosine + L-Homocysteine (R00192, EC 3.13.2.1). Catalysed by adenosylhomocysteinase: ahcY (CVS47_00771).
Step 4: L-Serine + L-Homocysteine <=> L-Cystathionine. L-Serine + L-Homocysteine <=> L-Cystathionine + H2O (R01290, EC 4.2.1.22). Catalysed by cystathionine beta-synthase: cbs (CVS47_02739).

C1-unit interconversion, prokaryotes (module M00140, partly present):
Step 1: Tetrahydrofolate <=> 5,10-Methylenetetrahydrofolate. 5,10-Methylenetetrahydrofolate + Glycine + H2O <=> Tetrahydrofolate + L-Serine (R00945, EC 2.1.2.1). Catalysed by glycine hydroxymethyltransferase: glyA1 (CVS47_00654).
Step 2: 5,10-Methylenetetrahydrofolate <=> 5,10-Methenyltetrahydrofolate. 5,10-Methylenetetrahydrofolate + NADP+ <=> 5,10-Methenyltetrahydrofolate + NADPH (R01220, EC 1.5.1.5). Catalysed by methylenetetrahydrofolate dehydrogenase (NADP+) / methenyltetrahydrofolate cyclohydrolase: folD (CVS47_00655).
Step 3: 5,10-Methenyltetrahydrofolate <=> 10-Formyltetrahydrofolate. 5,10-Methenyltetrahydrofolate + H2O <=> 10-Formyltetrahydrofolate + H+ (R01655, EC 3.5.4.9). Catalysed by methylenetetrahydrofolate dehydrogenase (NADP+) / methenyltetrahydrofolate cyclohydrolase: folD.
Step 4: 10-Formyltetrahydrofolate <=> Tetrahydrofolate. Reaction R00943. No gene is listed for this step.

Coenzyme A biosynthesis, pantothenate => CoA (module M00120, partly present):
Step 1: Pantothenate <=> D-4'-Phosphopantothenate. ATP + Pantothenate <=> ADP + D-4'-Phosphopantothenate (R03018, EC 2.7.1.33). Catalysed by type I pantothenate kinase: coaA (CVS47_00514).
Step 2: D-4'-Phosphopantothenate <=> (R)-4'-Phosphopantothenoyl-L-cysteine. Reaction R04230 or R04231. No gene is listed for this step.
Step 3: (R)-4'-Phosphopantothenoyl-L-cysteine <=> Pantetheine 4'-phosphate. Reaction R03269. No gene is listed for this step.
Step 4: Pantetheine 4'-phosphate <=> Dephospho-CoA. ATP + Pantetheine 4'-phosphate <=> Diphosphate + Dephospho-CoA (R03035, EC 2.7.7.3). Catalysed by pantetheine-phosphate adenylyltransferase: coaD (CVS47_01670).
Step 5: Dephospho-CoA <=> CoA. ATP + Dephospho-CoA <=> ADP + CoA (R00130, EC 2.7.1.24). Catalysed by dephospho-CoA kinase: coaE_2 (CVS47_01218).

Isoleucine biosynthesis, pyruvate => 2-oxobutanoate (module M00535, partly present):
Step 1: Pyruvate <=> (R)-2-Methylmalate. Reaction R07399. No gene is listed for this step.
Step 2: (R)-2-Methylmalate <=> 2-Methylmaleate. (R)-2-Methylmalate <=> 2-Methylmaleate + H2O (R03896, EC 4.2.1.35). Catalysed by 3-isopropylmalate/(R)-2-methylmalate dehydratase large subunit: leuC; 3-isopropylmalate/(R)-2-methylmalate dehydratase small subunit: leuD.
Step 3: 2-Methylmaleate <=> D-erythro-3-Methylmalate. 2-Methylmaleate + H2O <=> D-erythro-3-Methylmalate (R03898, EC 4.2.1.35). Catalysed by 3-isopropylmalate/(R)-2-methylmalate dehydratase large subunit: leuC; 3-isopropylmalate/(R)-2-methylmalate dehydratase small subunit: leuD.
Step 4: D-erythro-3-Methylmalate <=> 2-Oxobutanoate. 2-Oxobutanoate + CO2 + NADH + H+ <=> D-erythro-3-Methylmalate + NAD+ (R00994, EC 1.1.1.85). Catalysed by 3-isopropylmalate dehydrogenase: leuB.

Betaine degradation, bacteria, betaine => pyruvate (module M00975, partly present):
Step 1: Betaine <=> N,N-Dimethylglycine. Reaction R13016. No gene is listed for this step.
Step 2: N,N-Dimethylglycine <=> Sarcosine. Reaction R01564 or R01565 or R13028. No gene is listed for this step.
Step 3: Sarcosine <=> Glycine. Sarcosine + H2O + Oxygen <=> Glycine + Formaldehyde + Hydrogen peroxide (R00610, EC 1.5.3.1). Catalysed by sarcosine oxidase: soxA (CVS47_00546).
Step 4: Glycine <=> L-Serine. Reaction R00945 (glyA1), as in step 1 of module M00140.
Step 5: L-Serine <=> Pyruvate. L-Serine <=> Pyruvate + Ammonia (R00220, EC 4.3.1.17, 4.3.1.19). Catalysed by L-serine dehydratase: sdaA (CVS47_02687); threonine dehydratase: tdcB (CVS47_01948).

Toluene degradation, toluene => benzoate (module M00538, partly present):
Step 1: Toluene <=> Benzyl alcohol. Reaction R02550. No gene is listed for this step.
Step 2: Benzyl alcohol <=> Benzaldehyde. Benzyl alcohol + NAD+ <=> Benzaldehyde + NADH + H+ (R01763, EC 1.1.1.90). Catalysed by aryl-alcohol dehydrogenase: xylB_2, xylB_3.
Step 3: Benzaldehyde <=> Benzoate. Benzaldehyde + NAD+ + H2O <=> Benzoate + NADH + H+ (R01419, EC 1.2.1.28). Catalysed by benzaldehyde dehydrogenase (NAD): xylC.

Glycogen degradation, glycogen => glucose-6P (module M00855, partly present):
Step 1: Starch <=> D-Glucose 1-phosphate. Starch + Orthophosphate <=> Amylose + D-Glucose 1-phosphate (R02111, EC 2.4.1.1). Catalysed by glycogen phosphorylase: malP (CVS47_01143); glycogen debranching enzyme: glgX_2 (CVS47_01621).
Step 2: D-Glucose 1-phosphate <=> D-Glucose 6-phosphate (R08639, EC 5.4.2.2). Catalysed by phosphoglucomutase: pgm.

Guanine ribonucleotide degradation, GMP => Urate (module M00959, partly present):
Step 1: GMP <=> Guanosine. GMP + H2O <=> Guanosine + Orthophosphate (R01227, EC 3.1.3.5). Catalysed by 5'-nucleotidase: yhcR_1, CVS47_01529, yhcR_2; 5'-nucleotidase: nagD.
Step 2: Guanosine <=> Guanine. Guanosine + Orthophosphate <=> Guanine + alpha-D-Ribose 1-phosphate (R02147, EC 2.4.2.1). Catalysed by purine-nucleoside phosphorylase: punA.
Step 3: Guanine <=> Xanthine. Reaction R01676. No gene is listed for this step.
Step 4: Xanthine <=> Urate. Reaction R02103 or R02107. No gene is listed for this step.

Further reactions:
- Acetoacetyl-[acp] <=> (3R)-3-Hydroxybutanoyl-[acyl-carrier protein]. (3R)-3-Hydroxybutanoyl-[acyl-carrier protein] + NADP+ <=> Acetoacetyl-[acp] + NADPH + H+ (R04533, EC 1.1.1.100). Catalysed by 3-oxoacyl-[acyl-carrier protein] reductase: fabG1 (CVS47_01260), fabG_3 (CVS47_02463), fabG_8 (CVS47_03266).
- Butyryl-[acp] + Malonyl-[acyl-carrier protein] <=> 3-Oxohexanoyl-[acp]. Butyryl-[acp] + Malonyl-[acyl-carrier protein] <=> 3-Oxohexanoyl-[acp] + CO2 + Acyl-carrier protein (R04952, EC 2.3.1.179). Catalysed by 3-oxoacyl-[acyl-carrier-protein] synthase II: fabF.
- 3-Oxohexanoyl-[acp] <=> (3R)-3-Hydroxyhexanoyl-[acyl-carrier protein]. (3R)-3-Hydroxyhexanoyl-[acyl-carrier protein] + NADP+ <=> 3-Oxohexanoyl-[acp] + NADPH + H+ (R04953, EC 1.1.1.100). Catalysed by 3-oxoacyl-[acyl-carrier protein] reductase: fabG1, fabG_3, fabG_8.
- Hexanoyl-[acp] + Malonyl-[acyl-carrier protein] <=> 3-Oxooctanoyl-[acp]. Hexanoyl-[acp] + Malonyl-[acyl-carrier protein] <=> 3-Oxooctanoyl-[acp] + CO2 + Acyl-carrier protein (R04957, EC 2.3.1.179). Catalysed by 3-oxoacyl-[acyl-carrier-protein] synthase II: fabF.
- 3-Oxooctanoyl-[acp] <=> (3R)-3-Hydroxyoctanoyl-[acyl-carrier protein]. (3R)-3-Hydroxyoctanoyl-[acyl-carrier protein] + NADP+ <=> 3-Oxooctanoyl-[acp] + NADPH + H+ (R04536, EC 1.1.1.100). Catalysed by 3-oxoacyl-[acyl-carrier protein] reductase: fabG1, fabG_3, fabG_8.
- Octanoyl-[acp] + Malonyl-[acyl-carrier protein] <=> 3-Oxodecanoyl-[acp]. Octanoyl-[acp] + Malonyl-[acyl-carrier protein] <=> 3-Oxodecanoyl-[acp] + CO2 + Acyl-carrier protein (R04960, EC 2.3.1.179). Catalysed by 3-oxoacyl-[acyl-carrier-protein] synthase II: fabF.
- 3-Oxodecanoyl-[acp] <=> (3R)-3-Hydroxydecanoyl-[acyl-carrier protein]. (3R)-3-Hydroxydecanoyl-[acyl-carrier protein] + NADP+ <=> 3-Oxodecanoyl-[acp] + NADPH (R04534, EC 1.1.1.100). Catalysed by 3-oxoacyl-[acyl-carrier protein] reductase: fabG1, fabG_3, fabG_8.
- Decanoyl-[acp] + Malonyl-[acyl-carrier protein] <=> 3-Oxododecanoyl-[acp]. Decanoyl-[acp] + Malonyl-[acyl-carrier protein] <=> 3-Oxododecanoyl-[acp] + CO2 + Acyl-carrier protein (R04963, EC 2.3.1.179). Catalysed by 3-oxoacyl-[acyl-carrier-protein] synthase II: fabF.
- 3-Oxododecanoyl-[acp] <=> (3R)-3-Hydroxydodecanoyl-[acyl-carrier protein]. (3R)-3-Hydroxydodecanoyl-[acyl-carrier protein] + NADP+ <=> 3-Oxododecanoyl-[acp] + NADPH + H+ (R04964, EC 1.1.1.100). Catalysed by 3-oxoacyl-[acyl-carrier protein] reductase: fabG1, fabG_3, fabG_8.
- Dodecanoyl-[acyl-carrier protein] + Malonyl-[acyl-carrier protein] <=> 3-Oxotetradecanoyl-[acp]. Dodecanoyl-[acyl-carrier protein] + Malonyl-[acyl-carrier protein] <=> 3-Oxotetradecanoyl-[acp] + CO2 + Acyl-carrier protein (R04726, EC 2.3.1.179). Catalysed by 3-oxoacyl-[acyl-carrier-protein] synthase II: fabF.
- 3-Oxotetradecanoyl-[acp] <=> (3R)-3-Hydroxytetradecanoyl-[acyl-carrier protein]. (3R)-3-Hydroxytetradecanoyl-[acyl-carrier protein] + NADP+ <=> 3-Oxotetradecanoyl-[acp] + NADPH + H+ (R04566, EC 1.1.1.100). Catalysed by 3-oxoacyl-[acyl-carrier protein] reductase: fabG1, fabG_3, fabG_8.
- Tetradecanoyl-[acp] + Malonyl-[acyl-carrier protein] <=> 3-Oxohexadecanoyl-[acp]. Tetradecanoyl-[acp] + Malonyl-[acyl-carrier protein] <=> 3-Oxohexadecanoyl-[acp] + CO2 + Acyl-carrier protein (R04968, EC 2.3.1.179). Catalysed by 3-oxoacyl-[acyl-carrier-protein] synthase II: fabF.
- 3-Oxohexadecanoyl-[acp] <=> (3R)-3-Hydroxypalmitoyl-[acyl-carrier protein]. (3R)-3-Hydroxypalmitoyl-[acyl-carrier protein] + NADP+ <=> 3-Oxohexadecanoyl-[acp] + NADPH + H+ (R04543, EC 1.1.1.100). Catalysed by 3-oxoacyl-[acyl-carrier protein] reductase: fabG1, fabG_3, fabG_8.
- 3-Hydroxypropionyl-CoA <=> Propenoyl-CoA. 3-Hydroxypropionyl-CoA <=> Propenoyl-CoA + H2O (R03045, EC 4.2.1.17). Catalysed by enoyl-CoA hydratase: echA8_2.
- Propanoyl-CoA <=> (S)-Methylmalonyl-CoA. ATP + Propanoyl-CoA + HCO3- <=> ADP + Orthophosphate + (S)-Methylmalonyl-CoA (R01859, EC 6.4.1.3). Catalysed by acetyl-CoA/propionyl-CoA/long-chain acyl-CoA carboxylase, biotin carboxylase, biotin carboxyl carrier protein: accC; propionyl-CoA/long-chain acyl-CoA carboxylase carboxyl transferase subunit: accD5 (CVS47_00730).
- Catechol <=> 2-Hydroxymuconate semialdehyde. Catechol + Oxygen <=> 2-Hydroxymuconate semialdehyde (R00816, EC 1.13.11.2). Catalysed by catechol 2,3-dioxygenase: bphC_2 (CVS47_02103); catechol 2,3-dioxygenase: catE (CVS47_03311).
- 4-Methylcatechol <=> 2-Hydroxy-5-methyl-cis,cis-muconic semialdehyde. 4-Methylcatechol + Oxygen <=> 2-Hydroxy-5-methyl-cis,cis-muconic semialdehyde (R05295, EC 1.13.11.2). Catalysed by catechol 2,3-dioxygenase: bphC_2; catechol 2,3-dioxygenase: catE.
- OPC8-CoA <=> trans-2-Enoyl-OPC8-CoA. OPC8-CoA + FAD <=> trans-2-Enoyl-OPC8-CoA + FADH2 (R07888, EC 1.3.3.6). Catalysed by acyl-CoA oxidase: fadE.
- 3-Oxo-OPC8-CoA <=> OPC6-CoA. OPC6-CoA + Acetyl-CoA <=> CoA + 3-Oxo-OPC8-CoA (R07891, EC 2.3.1.16). Catalysed by acetyl-CoA acyltransferase: fadA_1, fadA_2.
- OPC6-CoA <=> trans-2-Enoyl-OPC6-CoA. OPC6-CoA + FAD <=> trans-2-Enoyl-OPC6-CoA + FADH2 (R07892, EC 1.3.3.6). Catalysed by acyl-CoA oxidase: fadE.
- 3-Oxo-OPC6-CoA <=> OPC4-CoA. OPC4-CoA + Acetyl-CoA <=> CoA + 3-Oxo-OPC6-CoA (R07895, EC 2.3.1.16). Catalysed by acetyl-CoA acyltransferase: fadA_1, fadA_2.
- OPC4-CoA <=> trans-2-Enoyl-OPC4-CoA. OPC4-CoA + FAD <=> trans-2-Enoyl-OPC4-CoA + FADH2 (R07896, EC 1.3.3.6). Catalysed by acyl-CoA oxidase: fadE.
- 3-Oxo-OPC4-CoA <=> (+)-7-Isojasmonic acid CoA. (+)-7-Isojasmonic acid CoA + Acetyl-CoA <=> CoA + 3-Oxo-OPC4-CoA (R07899, EC 2.3.1.16). Catalysed by acetyl-CoA acyltransferase: fadA_1, fadA_2.
- 2-Oxoglutarate <=> L-Glutamate. L-Glutamate + NADP+ + H2O <=> 2-Oxoglutarate + Ammonia + NADPH + H+ (R00248, EC 1.4.1.13). Catalysed by glutamate synthase (NADPH) large chain: gltB (CVS47_01344); glutamate synthase (NADPH) small chain: gltD (CVS47_01343).
- D-Erythrose 4-phosphate + Glycerone phosphate <=> Sedoheptulose 1,7-bisphosphate. Sedoheptulose 1,7-bisphosphate <=> Glycerone phosphate + D-Erythrose 4-phosphate (R01829, EC 4.1.2.13). Catalysed by fructose-bisphosphate aldolase, class II: fba, fbaA.
- 5'-Methylthioadenosine <=> 5-Methylthio-D-ribose. 5'-Methylthioadenosine + H2O <=> Adenine + 5-Methylthio-D-ribose (R01401, EC 3.2.2.9). Catalysed by adenosylhomocysteine nucleosidase: mtnN (CVS47_02637).
- Geranylgeranyl diphosphate <=> Prephytoene diphosphate. 2 Geranylgeranyl diphosphate <=> Diphosphate + Prephytoene diphosphate (R02065, EC 2.5.1.32). Catalysed by 15-cis-phytoene synthase: crtB (CVS47_01818).
- Prephytoene diphosphate <=> 15-cis-Phytoene. Prephytoene diphosphate <=> Diphosphate + 15-cis-Phytoene (R04218, EC 2.5.1.32). Catalysed by 15-cis-phytoene synthase: crtB.
- Chorismate <=> 2-Amino-2-deoxyisochorismate. 2-Amino-2-deoxyisochorismate + L-Glutamate <=> Chorismate + L-Glutamine (R08956, EC 2.6.1.86). Catalysed by 2-amino-4-deoxychorismate synthase: trpE (CVS47_00972).
- Dolichyl phosphate D-mannose + [Protein]-L-serine <=> (Man)1 (Ser/Thr)1. Dolichyl phosphate D-mannose + [Protein]-L-serine <=> Dolichyl phosphate + G13027 (R07620, EC 2.4.1.109). Catalysed by dolichyl-phosphate-mannose-protein mannosyltransferase: pmt (CVS47_02005).
- 5-Aminopentanoate <=> 5-Oxopentanoate. 5-Aminopentanoate + 2-Oxoglutarate <=> 5-Oxopentanoate + L-Glutamate (R02274, EC 2.6.1.48). Catalysed by 4-aminobutyrate aminotransferase / (S)-3-amino-2-methylpropionate transaminase / 5-aminovalerate transaminase: gabT.
- 5-Oxopentanoate <=> Glutarate. 5-Oxopentanoate + NAD+ + H2O <=> Glutarate + NADH + H+ (R02401, EC 1.2.1.20). Catalysed by succinate-semialdehyde dehydrogenase / glutarate-semialdehyde dehydrogenase: sad_1, davD, sad_2.
- Glutaryl-CoA <=> Crotonoyl-CoA. Glutaryl-CoA + Electron-transferring flavoprotein <=> Crotonoyl-CoA + Reduced electron-transferring flavoprotein + CO2 (R02488, EC 1.3.8.6). Catalysed by glutaryl-CoA dehydrogenase: CVS47_00615, mmgC_3 (CVS47_02990).
- D-Glycerate <=> 2-Phospho-D-glycerate. D-Glycerate + ATP <=> 2-Phospho-D-glycerate + ADP (R08572, EC 2.7.1.165). Catalysed by glycerate 2-kinase: garK (CVS47_02859).
- 2-Phosphoglycolate <=> Glycolate. 2-Phosphoglycolate + H2O <=> Glycolate + Orthophosphate (R01334, EC 3.1.3.18). Catalysed by phosphoglycolate phosphatase: CVS47_00040.
- Glycolate + Oxygen <=> Glyoxylate + Hydrogen peroxide (R00475, EC 1.1.3.15). Catalysed by glycolate dehydrogenase FAD-linked subunit: CVS47_00650.
- Malonyl-[acp] methyl ester <=> 3-Ketoglutaryl-[acp] methyl ester. Malonyl-[acp] methyl ester + Malonyl-[acyl-carrier protein] <=> 3-Ketoglutaryl-[acp] methyl ester + CO2 + Acyl-carrier protein (R10115, EC 2.3.1.179). Catalysed by 3-oxoacyl-[acyl-carrier-protein] synthase II: fabF.
- 3-Ketoglutaryl-[acp] methyl ester <=> 3-Hydroxyglutaryl-[acp] methyl ester. 3-Ketoglutaryl-[acp] methyl ester + NADPH + H+ <=> 3-Hydroxyglutaryl-[acp] methyl ester + NADP+ (R10116, EC 1.1.1.100). Catalysed by 3-oxoacyl-[acyl-carrier protein] reductase: fabG1, fabG_3, fabG_8.
- Glutaryl-[acp] methyl ester <=> 3-Ketopimeloyl-[acp] methyl ester. Glutaryl-[acp] methyl ester + Malonyl-[acyl-carrier protein] <=> 3-Ketopimeloyl-[acp] methyl ester + CO2 + Acyl-carrier protein (R10119, EC 2.3.1.179). Catalysed by 3-oxoacyl-[acyl-carrier-protein] synthase II: fabF.
- 3-Ketopimeloyl-[acp] methyl ester <=> 3-Hydroxypimeloyl-[acp] methyl ester. 3-Ketopimeloyl-[acp] methyl ester + NADPH + H+ <=> 3-Hydroxypimeloyl-[acp] methyl ester + NADP+ (R10120, EC 1.1.1.100). Catalysed by 3-oxoacyl-[acyl-carrier protein] reductase: fabG1, fabG_3, fabG_8.
- Thiamin monophosphate <=> Thiamin diphosphate. ATP + Thiamin monophosphate <=> ADP + Thiamin diphosphate (R00617, EC 2.7.4.16). Catalysed by thiamine-monophosphate kinase: thiL (CVS47_01674).
- 2-Methoxy-6-all-trans-polyprenyl-1,4-benzoquinol <=> 5-Methoxy-2-methyl-3-(all-trans-polyprenyl)benzene-1,4-diol. S-Adenosyl-L-methionine + 2-Methoxy-6-all-trans-polyprenyl-1,4-benzoquinol <=> S-Adenosyl-L-homocysteine + 5-Methoxy-2-methyl-3-(all-trans-polyprenyl)benzene-1,4-diol (R09737, EC 2.1.1.201). Catalysed by demethylmenaquinone methyltransferase / 2-methoxy-6-polyprenyl-1,4-benzoquinol methylase: menG.
- Xylitol <=> D-Xylulose. Xylitol + NAD+ <=> D-Xylulose + NADH + H+ (R01896, EC 1.1.1.14). Catalysed by L-iditol 2-dehydrogenase: gutB (CVS47_03135).
- D-Xylulose <=> D-Xylulose 5-phosphate. ATP + D-Xylulose <=> ADP + D-Xylulose 5-phosphate (R01639, EC 2.7.1.17). Catalysed by xylulokinase: xylB_1 (CVS47_00366).
- trans-Cinnamate <=> cis-3-(3-Carboxyethenyl)-3,5-cyclohexadiene-1,2-diol. trans-Cinnamate + Oxygen + NADH + H+ <=> cis-3-(3-Carboxyethenyl)-3,5-cyclohexadiene-1,2-diol + NAD+ (R06783, EC 1.14.12.19). Catalysed by 3-phenylpropionate/trans-cinnamate dioxygenase ferredoxin component: hcaC (CVS47_01244).
- (GlcA)2 (GlcNAc)1 (S)1 <=> (GlcA)1 (GlcNAc)1 (S)1. G13040 + H2O <=> G09660 + D-Glucuronate (R07818, EC 3.2.1.31). Catalysed by beta-glucuronidase: uidA_2.
- L-Galactose <=> L-Galactono-1,4-lactone. L-Galactose + NAD+ <=> L-Galactono-1,4-lactone + NADH + H+ (R07675, EC 1.1.1.122). Catalysed by D-threo-aldose 1-dehydrogenase: fdh (CVS47_00586), pld1 (CVS47_02926).
- Oxaloacetate <=> L-Aspartate. L-Aspartate + 2-Oxoglutarate <=> Oxaloacetate + L-Glutamate (R00355, EC 2.6.1.1). Catalysed by aspartate aminotransferase: aspC_2, CVS47_02518.
- Pyruvate <=> L-Alanine. L-Alanine + 2-Oxoglutarate <=> Pyruvate + L-Glutamate (R00258, EC 2.6.1.2). Catalysed by alanine-synthesizing transaminase: aspC_1 (CVS47_00791).
- 5,10-Methylenetetrahydromethanopterin <=> 5-Methyl-5,6,7,8-tetrahydromethanopterin. 5,10-Methylenetetrahydromethanopterin + Reduced coenzyme F420 <=> 5-Methyl-5,6,7,8-tetrahydromethanopterin + Coenzyme F420 (R04464, EC 1.5.98.2). Catalysed by 5,10-methylenetetrahydromethanopterin reductase: CVS47_00302, CVS47_02477, CVS47_02481.
- (6Z,9Z,12Z,15Z,18Z,21Z)-Tetracosahexaenoyl-CoA => (2E,6Z,9Z,12Z,15Z,18Z,21Z)-Tetracosaheptaenoyl-CoA. (6Z,9Z,12Z,15Z,18Z,21Z)-Tetracosahexaenoyl-CoA + Oxygen <=> (2E,6Z,9Z,12Z,15Z,18Z,21Z)-Tetracosaheptaenoyl-CoA + Hydrogen peroxide (R07934, EC 1.3.3.6). Catalysed by acyl-CoA oxidase: fadE.
- (6Z,9Z,12Z,15Z,18Z)-Tetracosapentaenoyl-CoA => (2E,6Z,9Z,12Z,15Z,18Z)-Tetracosahexaenoyl-CoA. (6Z,9Z,12Z,15Z,18Z)-Tetracosapentaenoyl-CoA + Oxygen <=> (2E,6Z,9Z,12Z,15Z,18Z)-Tetracosahexaenoyl-CoA + Hydrogen peroxide (R07950, EC 1.3.3.6). Catalysed by acyl-CoA oxidase: fadE.
- Anthraniloyl-CoA <=> 2-Methylquinolin-4-ol. Anthraniloyl-CoA + 2 Malonyl-CoA <=> 2-Methylquinolin-4-ol + 3 CO2 + 3 CoA (R12049, EC 2.3.1.-). Catalysed by acyl carrier protein: acpP (CVS47_01493).
- Indoleglycerol phosphate <=> Indole. Indoleglycerol phosphate <=> Indole + D-Glyceraldehyde 3-phosphate (R02340, EC 4.2.1.20). Catalysed by tryptophan synthase alpha chain: trpA; tryptophan synthase beta chain: trpB.
- Acetate <=> Acetyl-CoA. ATP + Acetate + CoA <=> AMP + Diphosphate + Acetyl-CoA (R00235, EC 6.2.1.1). Catalysed by acetyl-CoA synthetase: acsA_1 (CVS47_00914), acsA_2 (CVS47_02322).
- 2-Amino-3-carboxymuconate semialdehyde <=> 2-Aminomuconate semialdehyde. 2-Amino-3-carboxymuconate semialdehyde <=> 2-Aminomuconate semialdehyde + CO2 (R04323, EC 4.1.1.45). Catalysed by aminocarboxymuconate-semialdehyde decarboxylase: CVS47_02099.
- 5,10-Methylenetetrahydrofolate <=> 5-Methyltetrahydrofolate. 5-Methyltetrahydrofolate + NAD+ <=> 5,10-Methylenetetrahydrofolate + NADH + H+ (R07168, EC 1.5.1.54). Catalysed by methylenetetrahydrofolate reductase (NADH): CVS47_03139.
- 2-Oxo-3-hydroxy-4-phosphobutanoate <=> O-Phospho-4-hydroxy-L-threonine. O-Phospho-4-hydroxy-L-threonine + 2-Oxoglutarate <=> 2-Oxo-3-hydroxy-4-phosphobutanoate + L-Glutamate (R05085, EC 2.6.1.52). Catalysed by phosphoserine aminotransferase: serC.
- Pyridoxine phosphate <=> Pyridoxal phosphate. Pyridoxine phosphate + Oxygen <=> Hydrogen peroxide + Pyridoxal phosphate (R00278, EC 1.4.3.5). Catalysed by pyridoxamine 5'-phosphate oxidase: pdxH_1 (CVS47_00029), pdxH_2 (CVS47_03329).
- Thiamin monophosphate <=> Thiamine. Thiamin monophosphate + H2O <=> Thiamine + Orthophosphate (R02135, EC 3.1.3.1, 3.1.3.100). Catalysed by alkaline phosphatase: phoA; ribosome biogenesis GTPase / thiamine phosphate phosphatase: rsgA (CVS47_00801).
- 2-trans,6-trans-Farnesal <=> Farnesoic acid. 2-trans,6-trans-Farnesal + NAD+ + H2O <=> Farnesoic acid + NADH + H+ (R08146, EC 1.2.1.3). Catalysed by aldehyde dehydrogenase (NAD+): aldA (CVS47_00999).
- L-Threonine <=> 2-Oxobutanoate. L-Threonine <=> 2-Oxobutanoate + Ammonia (R00996, EC 4.3.1.19). Catalysed by threonine dehydratase: tdcB.
- (Gal)1 (GlcNAc)2 (S)1 <=> (Gal)1 (GlcNAc)1 (S)1. G13074 + H2O <=> G01391 + N-Acetyl-D-glucosamine (R07809, EC 3.2.1.52). Catalysed by hexosaminidase: CVS47_00653.
- (Gal)1 (GlcNAc)2 (S)2 <=> (Gal)1 (GlcNAc)1 (S)1. G13073 + H2O <=> G01391 + N-Acetyl-D-glucosamine 6-sulfate (R07810, EC 3.2.1.52). Catalysed by hexosaminidase: CVS47_00653.
- S-Adenosyl-L-homocysteine <=> S-Ribosyl-L-homocysteine. S-Adenosyl-L-homocysteine + H2O <=> S-Ribosyl-L-homocysteine + Adenine (R00194, EC 3.2.2.9). Catalysed by adenosylhomocysteine nucleosidase: mtnN.
- Very-long-chain acyl-CoA <=> Very-long-chain alpha-carboxyacyl-CoA. ATP + Very-long-chain acyl-CoA + HCO3- <=> ADP + Orthophosphate + Very-long-chain alpha-carboxyacyl-CoA (R13256, EC 6.4.1.-). Catalysed by acetyl-CoA/propionyl-CoA/long-chain acyl-CoA carboxylase, biotin carboxylase, biotin carboxyl carrier protein: accC; propionyl-CoA/long-chain acyl-CoA carboxylase carboxyl transferase subunit: accD5.
